One subsystem of Fischerella-sp-NIES-3754 (paromita98/RECONSTRUCTION-OF-GENOME-SCALE-METABOLIC-MODEL), a genome-scale metabolic model of an organism or community that the file does not name: 5 reactions and 2 genes.

reaction | equation | compartment | EC | gene rule | PMID
ATP:AMP phosphotransferase | H+ + ATP + AMP ⇌ 2 ADP | cytosol | 2.7.4.3 | - | -
IMP:L-aspartate ligase (GDP-forming) | GTP + L-Aspartate + IMP → Phosphate + 2 H+ + GDP + Adenylosuccinate | cytosol | 6.3.4.4 | NZ_AP017305_1_4660369_4659104 | -
N6-(1,2-dicarboxyethyl)AMP AMP-lyase (fumarate-forming) | Adenylosuccinate ⇌ AMP + Fumarate | cytosol | 4.3.2.2 | NZ_AP017305_1_581681_582973 | -
1-(5'-Phosphoribosyl)-5-amino-4-(N-succinocarboxamide)-imidazole AMP-lyase | SAICAR ⇌ H+ + Fumarate + AICAR | cytosol | 4.3.2.2 | NZ_AP017305_1_581681_582973 | -
ATP:dAMP phosphotransferase | H+ + ATP + dAMP ⇌ ADP + dADP | cytosol | 2.7.4.3 | - | -

Genes: NZ_AP017305_1_581681_582973, NZ_AP017305_1_4660369_4659104

Subsystem: adenosine ribonucleotides de novo biosynthesis